Valine, leucine and isoleucine degradation in Francisella tularensis subsp. tularensis str. SCHU S4 substr. NR-28534
Subsystem of 1341656.4 (emmamglass/PATHGENN), a genome-scale metabolic model of Francisella tularensis subsp. tularensis str. SCHU S4 substr. NR-28534. It holds 14 reactions and 7 genes.
The model file names no subsystems; reactions are grouped by the subsystem or pathway that their identifiers have in BiGG, VMH, KEGG or MetaCyc, so a group may be only a fragment of its pathway.
Identifiers like ftu:FTT_1529 are KEGG genes, often of other species, which seem to stand in for this genome's matching genes.

reaction | equation | compartment | EC | gene rule | PMID
Isovaleryl-Coa Dehydrogenase | Isovaleryl-CoA + FAD ⇌ Dimethylacryloyl-CoA + FADH2 | cytosol | 1.3.8.4, 1.3.99.10, 1.3.99.3 | ftu:FTT_1529 | -
Enoyl-Coa Hydratase, 3-Hydroxyisovaleryl-Coa Forming | H2O + Dimethylacryloyl-CoA ⇌ 3-Hydroxyisovaleryl-CoA | cytosol | 4.2.1.17 | dex:HWD60_13890 | -
Valine Transaminase | L-Valine + 2-Oxoglutarate ⇌ L-Glutamate + 3-Methyl-2-oxobutanoate | cytosol | 2.6.1.42, 2.6.1.6 | ftu:FTT_0251 | -
Isoleucine Transaminase | L-Isoleucine + 2-Oxoglutarate ⇌ L-Glutamate + 3MOP | cytosol | 2.6.1.42 | ftu:FTT_0251 | -
BRANCHED-CHAINAMINOTRANSFERLEU-RXN | L-Leucine + 2-Oxoglutarate ⇌ 4MOP + L-Glutamate | cytosol | 2.6.1.42, 2.6.1.6, 2.6.1.67 | ftu:FTT_0251 | -
3-methyl-2-oxobutanoate dehydrogenase, 4-Methyl-2-oxopentanoate transforming | TPP + H+ + 4MOP ⇌ 3-Methyl-1-hydroxybutyl-TPP + CO2 | cytosol | 1.2.4.4 | phm:PSMK_10410 | -
3-methyl-2-oxobutanoate dehydrogenase, 3-Methyl-2-oxopentanoate transforming | TPP + H+ + 3MOP ⇌ 2-Methyl-1-hydroxybutyl-TPP + CO2 | cytosol | 1.2.4.4 | phm:PSMK_10410 | -
3-methyl-2-oxobutanoate dehydrogenase | TPP + H+ + 3-Methyl-2-oxobutanoate ⇌ CO2 + 2-Methyl-1-hydroxypropyl-TPP | cytosol | 1.2.4.4 | phm:PSMK_10410 | -
3-methyl-2-oxobutanoate dehydrogenase, 2-Methyl-1-hydroxypropyl-ThPP transforming | 2-Methyl-1-hydroxypropyl-TPP + Lipoamide ⇌ TPP + S-(2-Methylpropionyl)-dihydrolipoamide | cytosol | 1.2.4.4 | phm:PSMK_10410 | -
(S)-3-Hydroxyisobutyryl-CoA hydro-lyase | Methacrylyl-CoA + H2O ⇌ (S)-3-Hydroxyisobutyryl-CoA | cytosol | 4.2.1.17 | dex:HWD60_13890 | -
Unsaturated Acyl-Coa Hydratase | 2-methyl-3-hydroxy-butyryl-CoA ⇌ Tiglyl-CoA + H2O | cytosol | 4.2.1.17 | dex:HWD60_13890 | -
3-Hydroxy-2-methylpropanoate:NAD+ oxidoreductase | (2R)-3-hydroxy-2-methylpropanoate + NAD ⇌ (2S)-2-methyl-3-oxopropanoate + NADH + H+ | cytosol | 1.1.1.31, 1.1.1.35 | ftq:RO31_1964 | -
Acetyl-Coa C-Acyltransferase | 2-Methylacetoacetyl-CoA + CoA ⇌ Acetyl-CoA + Propionyl-CoA | cytosol | 2.3.1.16, 2.3.1.9 | ftu:FTT_1531 | -
(S)-Methylmalonate semialdehyde:NAD+ oxidoreductase | 3-Oxo-2-methylpropanoate + H2O + NAD ⇌ Methylmalonate + NADH + 2 H+ | cytosol | 1.2.1.3 | ftu:FTT_0552 | -

Genes: ftu:FTT_1529, ftu:FTT_0251, dex:HWD60_13890, phm:PSMK_10410, ftq:RO31_1964, ftu:FTT_1531, ftu:FTT_0552